AGORA2 Escherichia coli EC1734: Nucleotide interconversion
Organism: Escherichia coli EC1734
86 reactions and 72 genes.

- 2,3-cyclic UMP(1-) + H2O → 3-UMP(2-) + H+ in the cytosol. 2,3-Cyclic UMP 3-nucleotidohydrolase (EC 3.1.4.16), encoded by ECEC1734_RS00250.
- 2,3-Cyclic CMP + H2O → 3-cmp + H+ in the cytosol. 2,3-Cyclic CMP 3-nucleotidohydrolase (EC 3.1.4.16), encoded by ECEC1734_RS00250.
- 2,3-Cyclic AMP + H2O → 3-AMP(2-) + H+ in the cytosol. 2,3-Cyclic AMP 3-nucleotidohydrolase (EC 3.1.4.16), encoded by ECEC1734_RS00250.
- 2,3-Cyclic GMP + H2O → 3-GMP + H+ in the cytosol. 2,3-Cyclic GMP 3-nucleotidohydrolase (EC 3.1.4.16), encoded by ECEC1734_RS00250.
- AMP + ATP ⇌ 2 ADP in the cytosol. Adenylate Kinase (EC 2.7.4.3), encoded by 1005536.3.661_17.peg.
- AMP + GTP ⇌ ADP + GDP in the cytosol. Adentylate Kinase (GTP) (EC 2.7.4.10, 2.7.4.4), encoded by 1005536.3.661_17.peg.
- ATP → 3,5-cyclic AMP(1-) + Diphosphate in the cytosol. Adenylate Cyclase (EC 4.6.1.1), encoded by (ECEC1734_RS02430 or WP_000281680.1 or ECEC1734_RS06780) or (ECEC1734_RS06780 or WP_000281680.1 or ECEC1734_RS02430).
- 3,5-cyclic AMP(1-) + H2O → AMP + H+ in the cytosol. 3, 5-Cyclic-Nucleotide Phosphodiesterase (EC 3.1.4.17, 3.1.4.53), encoded by ECEC1734_RS06860.
- ADPribose + H2O → AMP + 2 H+ + alpha-D-Ribose 5-phosphate in the cytosol. ADPribose Diphosphatase (EC 3.6.1.13), encoded by ECEC1734_RS06850 or WP_000917117.1.
- AMP + H2O → Adenine + alpha-D-Ribose 5-phosphate in the cytosol. AMP nucleosidase (EC 3.2.2.4), encoded by ECEC1734_RS12520 or WP_001060244.1.
- Adenine + H2O + H+ → Hypoxanthine + Ammonium in the cytosol. adenine deaminase (EC 3.5.4.2), encoded by WP_001065705.1 or ECEC1734_RS03120.
- H2O + Hypoxanthine + NAD+ → H+ + NADH + Xanthine in the cytosol. hypoxanthine dehydrogenase (EC 1.17.1.4), encoded by ECEC1734_RS23180 or ECEC1734_RS07725 or ECEC1734_RS07720 or ECEC1734_RS07715.
- phosphate + xanthosine ⇌ alpha-D-Ribose 1-phosphate + Xanthine in the cytosol. Purine-Nucleoside Phosphorylase (Xanthosine) (EC 2.4.2.-, 2.4.2.1), encoded by ECEC1734_RS24775 or WP_000224877.1.
- Adenosine + phosphate ⇌ Adenine + alpha-D-Ribose 1-phosphate in the cytosol. Purine-Nucleoside Phosphorylase (Adenosine) (EC 2.4.2.1), encoded by ECEC1734_RS24775 or WP_000224877.1.
- P(1),P(4)-bis(5-adenosyl) tetraphosphate(4-) + H2O → 2 ADP + 2 H+ in the cytosol. Ap4A hydrolase (EC 3.6.1.41), encoded by ECEC1734_RS24440.
- H2O + adenosine 3,5-bismonophosphate(4-) → AMP + phosphate in the cytosol. 3, 5-Bisphosphate Nucleotidase (EC 3.1.3.7, 3.1.3.97), encoded by ECEC1734_RS00245.
- 3,5-Cyclic nucleotide + H2O ⇌ Nucleoside 5-phosphate in the cytosol. 3,5-Cyclic-nucleotide 5-nucleotidohydrolase, encoded by ECEC1734_RS06860.
- ATP + Cytidine → ADP + CMP + H+ in the cytosol. ATPcytidine 5-Phosphotransferase (EC 2.7.1.213, 2.7.1.48), encoded by ECEC1734_RS12100 or WP_001295424.1 or (ECEC1734_RS08105 or WP_000808390.1).
- Cytidine + GTP → CMP + GDP + H+ in the cytosol. cytidine kinase (GTP) (EC 2.7.1.213, 2.7.1.48), encoded by ECEC1734_RS12100 or WP_001295424.1 or (WP_000808390.1 or ECEC1734_RS08105).
- ATP + CMP ⇌ ADP + CDP in the cytosol. Cytidylate Kinase (CMP) (EC 2.7.4.14, 2.7.4.25), encoded by ECEC1734_RS20000 or WP_000125016.1.
- AMP + CTP ⇌ ADP + CDP in the cytosol. adenylate kinase (CTP), encoded by 1005536.3.661_17.peg.
- ATP + CDP ⇌ ADP + CTP in the cytosol. Nucleoside-Diphosphate Kinase (ATP:CDP) (EC 2.7.4.6), encoded by ECEC1734_RS09455 or WP_000963837.1.
- CTP + H2O + H+ → Ammonium + UTP in the cytosol. dCTP deaminase (EC 3.5.4.13), encoded by ECEC1734_RS12105 or WP_001234777.1.
- ATP + Ammonium + UTP → ADP + CTP + 2 H+ + phosphate in the cytosol. CTP Synthase (NH3) (EC 6.3.4.2), encoded by ECEC1734_RS08220 or (ECEC1734_RS06190 or WP_000207678.1).
- CTP + Reduced thioredoxin → dCTP + H2O + Oxidized thioredoxin in the cytosol. ribonucleoside-triphosphate reductase (CTP) (EC 1.17.4.2), encoded by ECEC1734_RS00135.
- AMP + dCTP ⇌ ADP + dCDP in the cytosol. adenylate kinase (dCTP), encoded by 1005536.3.661_17.peg.
- ATP + dCMP ⇌ ADP + dCDP in the cytosol. Cytidylate Kinase (dCMP) (EC 2.7.4.13, 2.7.4.14, 2.7.4.25), encoded by WP_000125016.1 or ECEC1734_RS20000.
- ATP + dCDP ⇌ ADP + dCTP in the cytosol. Nucleoside-Diphosphate Kinase (ATP:dCDP) (EC 2.7.4.6), encoded by ECEC1734_RS09455 or WP_000963837.1.
- dCTP + H2O + H+ → dUTP + Ammonium in the cytosol. dCTP deaminase (EC 3.5.4.13), encoded by WP_001234777.1 or ECEC1734_RS12105.
- AMP + dUTP ⇌ ADP + dUDP in the cytosol. adenylate kinase (dUTP), encoded by 1005536.3.661_17.peg.
- ATP + dUDP ⇌ ADP + dUTP in the cytosol. Nucleoside-Diphosphate Kinase (ATP:dUDP) (EC 2.7.4.6), encoded by ECEC1734_RS09455 or WP_000963837.1.
- ATP + dUMP ⇌ ADP + dUDP in the cytosol. ATP:dUMP Phosphotransferase (EC 3.2.1.18), encoded by ECEC1734_RS00835 or ECEC1734_RS03430 or WP_001301691.1.
- Cytidine + UTP → CMP + H+ + UDP in the cytosol. UTPcytidine 5-phosphotransferase (EC 2.7.1.48), encoded by ECEC1734_RS12100 or WP_001295424.1 or (ECEC1734_RS08105 or WP_000808390.1).
- ATP + UDP ⇌ ADP + UTP in the cytosol. Nucleoside-Diphosphate Kinase (ATP:UDP) (EC 2.7.4.6), encoded by 1005536.3.3476_16.peg.
- Reduced thioredoxin + UTP → dUTP + H2O + Oxidized thioredoxin in the cytosol. ribonucleoside-triphosphate reductase (UTP) (EC 1.17.4.2), encoded by ECEC1734_RS00135.
- AMP + UTP ⇌ ADP + UDP in the cytosol. Uridine triphosphate:AMP phosphotransferase (EC 2.7.4.10), encoded by 1005536.3.661_17.peg.
- CDP + Reduced thioredoxin → dCDP + H2O + Oxidized thioredoxin in the cytosol. Ribonucleoside-Diphosphate Reductase (CDP) (EC 1.17.4.1), encoded by ECEC1734_RS11185 or (ECEC1734_RS08740 and ECEC1734_RS08735 and ECEC1734_RS08745) or ECEC1734_RS11190.
- ATP + dGMP ⇌ ADP + dGDP in the cytosol. Deoxyguanylate Kinase (dGMP:ATP) (EC 2.7.4.12, 2.7.4.13, 2.7.4.8), encoded by (ECEC1734_RS00835 or ECEC1734_RS03430 or WP_001301691.1) or (ECEC1734_RS03430 or WP_001301691.1 or ECEC1734_RS00835).
- AMP + dGTP ⇌ ADP + dGDP in the cytosol. adenylate kinase (dGTP), encoded by 1005536.3.661_17.peg.
- ATP + dGDP ⇌ ADP + dGTP in the cytosol. Nucleoside-Diphosphate Kinase (ATP:dGDP) (EC 2.7.4.6), encoded by ECEC1734_RS09455 or WP_000963837.1.
- dGTP + H2O → Deoxyguanosine + triphosphate(5-) in the cytosol. Nucleoside triphosphate tripolyhydrolase (EC 3.1.5.1), encoded by WP_000057080.1.
- AMP + triphosphate(5-) ⇌ ADP + Diphosphate in the cytosol. adenylate kinase (Inorganic triphosphate) (EC 2.7.4.3), encoded by ECEC1734_RS22175 or WP_001220233.1.
- ATP + Deoxyuridine → ADP + dUMP + H+ in the cytosol. Deoxyuridine Kinase (ATP:Deoxyuridine) (EC 2.7.1.145, 2.7.1.21), encoded by (WP_000068079.1 or ECEC1734_RS20840) or WP_001173673.1.
- dUMP + 5,10-Methylenetetrahydrofolate → 7,8-Dihydrofolate + dTMP in the cytosol. Thymidylate Synthase (EC 2.1.1.45), encoded by 1005536.3.3800_20.peg.
- ATP + dTMP → ADP + dTDP in the cytosol. DTMP Kinase (EC 2.7.4.12, 2.7.4.13, 2.7.4.9), encoded by WP_001256997.1 or ECEC1734_RS18340.
- AMP + dTTP ⇌ ADP + dTDP in the cytosol. adenylate kinase (dTTP), encoded by 1005536.3.661_17.peg.
- ATP + dTDP ⇌ ADP + dTTP in the cytosol. Nucleoside-Diphosphate Kinase (ATP:dTDP) (EC 2.7.4.6), encoded by ECEC1734_RS09455 or WP_000963837.1.
- Deoxyuridine + phosphate ⇌ 2-Deoxy-D-ribose 1-phosphate + uracil in the cytosol. Deoxyuridine Phosphorylase (EC 2.4.2.1, 2.4.2.2, 2.4.2.3, 2.4.2.4), encoded by ECEC1734_RS24775 or WP_000224877.1.
- Guanosine 3-diphosphate 5-triphosphate + H2O → H+ + phosphate + Guanosine 3,5-bis(diphosphate) in the cytosol. guanosine-5-triphosphate,3-diphosphate diphosphatase (EC 3.6.1.40), encoded by WP_001295254.1 or ECEC1734_RS02580.
- H2O + Guanosine 3,5-bis(diphosphate) → GDP + Diphosphate in the cytosol. guanosine-3,5-bis(diphosphate) 3-diphosphatase (EC 3.1.7.2), encoded by ECEC1734_RS03420 or ECEC1734_RS08200.
- H2O + Inosine → Hypoxanthine + D-ribose in the cytosol. Inosine hydrolase (EC 3.2.2.8), encoded by ECEC1734_RS24550 or ECEC1734_RS11505.
- ATP + GDP ⇌ ADP + GTP in the cytosol. Nucleoside-Diphosphate Kinase (ATP:GDP) (EC 2.7.4.6), encoded by ECEC1734_RS09455 or WP_000963837.1.
- ATP + dIDP ⇌ ADP + dITP(4-) in the cytosol. Nucleoside-Diphosphate Kinase (ATP:DIDP) (EC 2.7.4.6), encoded by WP_000963837.1.
- ATP + Nucleoside phosphate ⇌ ADP + Nucleoside diphosphate in the cytosol. ATP:nucleoside-phosphate phosphotransferase, encoded by WP_001301691.1 or ECEC1734_RS03430 or ECEC1734_RS00835.
- dAMP(2-) + H2O → 2-deoxyadenosine + phosphate in the cytosol. 5-Nucleotidase (dAMP) (EC 3.1.3.5, 3.1.3.89), encoded by ECEC1734_RS22145.
- 2-deoxyadenosine + H2O + H+ → Deoxyinosine + Ammonium in the cytosol. Deoxyadenosine Deaminase (EC 3.5.4.4), encoded by WP_000567512.1 or ECEC1734_RS15005.
- AMP + H2O → Adenosine + phosphate in the cytosol. 5-Nucleotidase (AMP) (EC 3.1.3.5), encoded by ECEC1734_RS22145.
- Adenosine + ATP → ADP + AMP + H+ in the cytosol. Adenosine Kinase (EC 2.7.1.20, 2.7.1.74), encoded by ECEC1734_RS24190 or WP_001269520.1.
- dGMP + H2O → Deoxyguanosine + phosphate in the cytosol. 5-Nucleotidase (dGMP) (EC 3.1.3.5, 3.1.3.89), encoded by ECEC1734_RS22145.
- 3,5-cyclic GMP(1-) + H2O → GMP + H+ in the cytosol. 3, 5-Cyclic-Nucleotide Phosphodiesterase (EC 3.1.4.17, 3.1.4.35), encoded by ECEC1734_RS06860.
- ATP + GMP ⇌ ADP + GDP in the cytosol. Guanylate Kinase (GMP:ATP) (EC 2.7.4.8), encoded by (ECEC1734_RS00835 or ECEC1734_RS03430 or WP_001301691.1) or (ECEC1734_RS00835 or ECEC1734_RS03430 or WP_001301691.1).
- dATP + GMP ⇌ dADP + GDP in the cytosol. guanylate kinase (GMPdATP) (EC 2.7.4.8), encoded by ECEC1734_RS00835 or WP_001301691.1 or ECEC1734_RS03430.
- AMP + dATP ⇌ ADP + dADP in the cytosol. adenylate kinase (dATP), encoded by 1005536.3.661_17.peg.
- ATP + dADP ⇌ ADP + dATP in the cytosol. Nucleoside-Diphosphate Kinase (ATP:dADP) (EC 2.7.4.6), encoded by ECEC1734_RS09455 or WP_000963837.1.
- ATP + dAMP(2-) ⇌ ADP + dADP in the cytosol. ATP:AMP Phosphotransferase Ec:2.7.4.11, encoded by WP_001220233.1 or ECEC1734_RS22175.
- GMP + 2 H+ + NADPH → IMP + NADP+ + Ammonium in the cytosol. GMP Reductase (EC 1.7.1.7), encoded by 1005536.3.229.peg.
- L-aspartate + GTP + IMP → N6-(1,2-Dicarboxyethyl)-AMP + GDP + 2 H+ + phosphate in the cytosol. Adenylosuccinate Synthase (EC 6.3.4.4), encoded by 1005536.3.5411.peg.
- H2O + IMP + NAD+ → H+ + NADH + Xanthosine 5-phosphate in the cytosol. IMP Dehydrogenase (EC 1.1.1.205), encoded by 1005536.3.3465_19.peg.
- ATP + L-glutamine + H2O + Xanthosine 5-phosphate → AMP + L-glutamate + GMP + 2 H+ + Diphosphate in the cytosol. GMP Synthase (EC 6.3.5.2), encoded by 1005536.3.3466_17.peg.
- GMP + H2O → Guanosine + phosphate in the cytosol. 5-Nucleotidase (GMP) (EC 3.1.3.5), encoded by ECEC1734_RS22145.
- Guanosine + H2O → Guanine + D-ribose in the cytosol. Guanosine ribohydrolase (EC 3.2.2.1), encoded by ECEC1734_RS24550 or ECEC1734_RS11505.
- ATP + Guanosine → ADP + GMP + H+ in the cytosol. guanosine kinase (EC 2.7.1.73), encoded by ECEC1734_RS22160.
- Guanosine + H2O + H+ ⇌ Ammonium + xanthosine in the cytosol. Guanosine Aminohydrolase (EC 3.5.4.15), encoded by ECEC1734_RS12305.
- H2O + xanthosine → D-ribose + Xanthine in the cytosol. Xanthosine hydrolase (EC 3.2.2.8), encoded by ECEC1734_RS11505 or ECEC1734_RS24550.
- H2O + Xanthosine 5-phosphate → phosphate + xanthosine in the cytosol. 5-Nucleotidase (XMP) (EC 3.1.3.5), encoded by ECEC1734_RS22145.
- ADP + Reduced thioredoxin → dADP + H2O + Oxidized thioredoxin in the cytosol. Ribonucleoside-Diphosphate Reductase (ADP) (EC 1.17.4.1), encoded by ECEC1734_RS11185 or (ECEC1734_RS08740 and ECEC1734_RS08745 and ECEC1734_RS08735) or ECEC1734_RS11190.
- GDP + Reduced thioredoxin → dGDP + H2O + Oxidized thioredoxin in the cytosol. Ribonucleoside-Diphosphate Reductase (GDP) (EC 1.17.4.1), encoded by ECEC1734_RS11185 or (ECEC1734_RS08745 and ECEC1734_RS08735 and ECEC1734_RS08740) or ECEC1734_RS11190.
- Reduced thioredoxin + UDP → dUDP + H2O + Oxidized thioredoxin in the cytosol. Ribonucleoside-Diphosphate Reductase (UDP) (EC 1.17.4.1), encoded by ECEC1734_RS11185 or (ECEC1734_RS08740 and ECEC1734_RS08735 and ECEC1734_RS08745) or ECEC1734_RS11190.
- ATP + Reduced thioredoxin → dATP + H2O + Oxidized thioredoxin in the cytosol. ribonucleoside-triphosphate reductase (ATP) (EC 1.17.4.2), encoded by ECEC1734_RS00135.
- GTP + Reduced thioredoxin → dGTP + H2O + Oxidized thioredoxin in the cytosol. ribonucleoside-triphosphate reductase (GTP) (EC 1.17.4.2), encoded by ECEC1734_RS00135.
- ATP + H+ + sulfate → 5-adenylyl sulfate(2-) + Diphosphate in the cytosol. Sulfate Adenylyltransferase (EC 2.7.7.4), encoded by 1005536.3.3715_9.peg or 1005536.3.3716_10.peg.
- 5-adenylyl sulfate(2-) + ATP → ADP + H+ + Phosphoadenosine phosphosulfate in the cytosol. Adenylyl-Sulfate Kinase (EC 2.7.1.25), encoded by 1005536.3.3714.peg.
- ATP + Thymidine → ADP + dTMP + H+ in the cytosol. Thymidine Kinase (ATP:Thymidine) (EC 2.7.1.145, 2.7.1.21), encoded by (ECEC1734_RS20840 or WP_000068079.1) or WP_001173673.1.
- ATP + UMP ⇌ ADP + UDP in the cytosol. UMP Kinase (EC 2.7.4.14, 2.7.4.22, 2.7.4.4), encoded by (ECEC1734_RS22175 or WP_001220233.1) or (ECEC1734_RS00835 or ECEC1734_RS03430 or WP_001301691.1).
- Cytidine + ITP(3-) → CMP + H+ + IDP(3-) in the cytosol. ITPcytidine 5-phosphotransferase (EC 2.7.4.14), encoded by (ECEC1734_RS20000 or WP_000125016.1) or (ECEC1734_RS08105 or WP_000808390.1).
- ATP + IDP(3-) ⇌ ADP + ITP(3-) in the cytosol. Nucleoside-Diphosphate Kinase (ATP:IDP) (EC 2.7.4.6), encoded by ECEC1734_RS09455 or WP_000963837.1.